AGORA2 Streptococcus mutans TCI 196: Aminosugar metabolism
Organism: Streptococcus mutans TCI 196
14 reactions and 21 genes.

- N-acetyl-D-glucosamine + ATP -> N-acetyl-D-glucosamine 6-phosphate(2-) + ADP + H+ in the cytosol. N-Acetylglucosamine Kinase (EC 2.7.1.59), no gene assigned.
- N-acetyl-D-glucosamine 6-phosphate(2-) <-> N-Acetyl-D-glucosamine 1-phosphate in the cytosol. Phosphoacetylglucosamine Mutase (EC 5.4.2.3), encoded by K9M_RS0105495 or I6L88_RS03340 [WP_002279978.1].
- N-Acetyl-D-glucosamine 1-phosphate + H+ + UTP -> Diphosphate + UDP-N-acetyl-alpha-D-glucosamine(2-) in the cytosol. UDP-N-Acetylglucosamine Diphosphorylase (EC 2.7.7.23), encoded by (K9M_RS0107270 and K9M_RS0107270) or (K9M_RS0106850 or I6L88_RS02030 [WP_002262950.1]).
- UDP-N-acetyl-alpha-D-glucosamine(2-) <-> UDP-N-acetyl-D-mannosamine in the cytosol. UDP-N-acetylglucosamine 2-epimerase (EC 5.1.3.14), encoded by K9M_RS0106390 or wecB [WP_002263104.1].
- UDP-N-acetyl-D-mannosamine + Undecaprenyl diphospho N-acetyl-glucosamine <-> N-Acetyl-beta-D-mannosaminyl-1,4-N-acetyl-D- glucosaminyldiphosphoundecaprenol + H+ + UDP in the cytosol. beta-1,4-N-acetylmannosaminyltransferase (EC 2.4.1.187), no gene assigned.
- H2O + UDP-N-acetyl-alpha-D-glucosamine(2-) <-> N-acetyl-D-mannosamine + H+ + UDP in the cytosol. UDP-N-acetyl-D-glucosamine 2-epimerase (Hydrolysis) (EC 3.2.1.183, 5.1.3.14, 5.1.3.7), encoded by wecB [WP_002263104.1] or K9M_RS0106390.
- N-acetyl-D-mannosamine + H2O + Phosphoenolpyruvate -> N-acetylneuraminate + phosphate in the cytosol. N-acetylneuraminate synthase (EC 2.5.1.56, 4.1.3.19), encoded by WP_002270306.1.
- UDP-N-acetyl-alpha-D-glucosamine(2-) <-> UDP-N-acetyl-D-galactosamine(2-) in the cytosol. UDP-N-Acetylglucosamine 4-Epimerase (EC 5.1.3.7), encoded by WP_002262881.1 or K9M_RS0109130 or K9M_RS0103960.
- Phosphoenolpyruvate + UDP-N-acetyl-alpha-D-glucosamine(2-) <-> phosphate + UDP-N-acetyl-3-O-(1-carboxyvinyl)-D-glucosamine in the cytosol. UDP-N-acetylglucosamine 1-carboxyvinyltransferase (EC 2.5.1.7), encoded by K9M_RS0106785 or WP_002266964.1 or K9M_RS0107000 or murA [WP_002262937.1].
- N-acetyl-D-glucosamine 6-phosphate(2-) + H2O -> Acetate + D-Glucosamine 6-phosphate in the cytosol. N-Acetylglucosamine-6-Phosphate Deacetylase (EC 3.5.1.25), encoded by WP_019313517.1 or K9M_RS0101890.
- D-Glucosamine 6-phosphate + H2O -> D-Fructose 6-phosphate + Ammonium in the cytosol. Glucosamine-6-Phosphate Deaminase (EC 3.5.99.6), encoded by K9M_RS0102805 or nagB [WP_002261905.1].
- D-Fructose 6-phosphate + L-glutamine -> D-Glucosamine 6-phosphate + L-glutamate in the cytosol. Glutamine-Fructose-6-Phosphate Transaminase (EC 2.6.1.16), encoded by K9M_RS0105295 or K9M_RS0108090.
- N-acetyl-D-mannosamine 6-phosphate(2-) + H2O + Phosphoenolpyruvate -> N-Acetylneuraminate 9-phosphate + phosphate in the cytosol. N-Acetylneuraminate 9-Phosphate Pyruvate-Lyase (Pyruvate-Phosphorylating) (EC 2.5.1.57), encoded by WP_002270306.1.
- UDP-glucosamine <-> UDP-galactosamine in the cytosol. UDPglucosamine 4-epimerase, encoded by WP_002262881.1 or K9M_RS0109130 or K9M_RS0103960.